Cardiolipin Biosynthesis CL(18:2(9Z,12Z)/18:0/14:0/20:3(11Z,14Z,17Z)) (SMP0217209)

Organism: Homo sapiens
Category: Metabolic

Summary
Cardiolipin (CL) is an important component of the inner mitochondrial membrane where it constitutes about 20% of the total lipid composition. It is essential for the optimal function of numerous enzymes that are involved in mitochondrial energy metabolism (Wikipedia). Cardiolipin biosynthesis occurs mainly in the mitochondria, but there also exists an alternative synthesis route for CDP-diacylglycerol that takes place in the endoplasmic reticulum. This second route may supplement this pathway. All membrane-localized enzymes are coloured dark green in the image. First, dihydroxyacetone phosphate (or glycerone phosphate) from glycolysis is used by the cytosolic enzyme glycerol-3-phosphate dehydrogenase [NAD(+)] to synthesize sn-glycerol 3-phosphate. Second, the mitochondrial outer membrane enzyme glycerol-3-phosphate acyltransferase esterifies an acyl-group to the sn-1 position of sn-glycerol 3-phosphate to form 1-acyl-sn-glycerol 3-phosphate (lysophosphatidic acid or LPA). Third, the enzyme 1-acyl-sn-glycerol-3-phosphate acyltransferase converts LPA into phosphatidic acid (PA or 1,2-diacyl-sn-glycerol 3-phosphate) by esterifying an acyl-group to the sn-2 position of the glycerol backbone. PA is then transferred to the inner mitochondrial membrane to continue cardiolipin synthesis. Fourth, magnesium-dependent phosphatidate cytidylyltransferase catalyzes the conversion of PA into CDP-diacylglycerol. Fifth, CDP-diacylglycerol--glycerol-3-phosphate 3-phosphatidyltransferase synthesizes phosphatidylglycerophosphate (PGP). Sixth, phosphatidylglycerophosphatase and protein-tyrosine phosphatase dephosphorylates PGP to form phosphatidylglycerol (PG). Last, cardiolipin synthase catalyzes the synthesis of cardiolipin by transferring a phosphatidyl group from a second CDP-diacylglycerol to PG. It requires a divalent metal cation cofactor.

References
PMID 16678169, PMID 21173190, PMID 22409430, PMID 18238778, PMID 16460752, PMID 24549054, PMID 7772607, PMID 14702039, PMID 17974005